One subsystem of GCF_000154205.1_ASM15420v1_genomic (zimmmermann-kogadeeva-group/GEMsembler), a genome-scale metabolic model of an organism or community that the file does not name: 3 reactions and 2 genes.

reaction | equation | compartment | EC | gene rule | PMID
4-amino-2-methyl-5-phosphomethylpyrimidine synthetase | H2O + NAD + AIR => 4 H+ + NADH + 2 Formate + 4-Amino-5-phosphomethyl-2-methylpyrimidine | cytosol | 4.1.99.17 | NZ_DS362237.1_63246_64904 | -
ATP:4-amino-2-methyl-5-phosphomethylpyrimidine phosphotransferase | H+ + ATP + 4-Amino-5-phosphomethyl-2-methylpyrimidine <=> ADP + 4-Amino-2-methyl-5-diphosphomethylpyrimidine | cytosol | 2.7.4.7 | NZ_DS362237.1_67456_68250 | -
thiC (gene name) | S-Adenosyl-L-methionine + AIR => 2 H+ + L-Methionine + Formate + 4-Amino-5-phosphomethyl-2-methylpyrimidine + 5'-Deoxyadenosine + CO | cytosol | 4.1.99.17 | NZ_DS362237.1_63246_64904 | -

Subsystem: 4-amino-2-methyl-5-diphosphomethylpyrimidine biosynthesis